Carnobacterium_maltaromaticum_A39_bc83_testmultiplegenomes (TheMEMOLab/SalmonMicrobialGenomeAtlas_SMGA): Methane metabolism
Organism: Carnobacterium maltaromaticum
3 reactions and 2 genes.

reaction | equation | compartment | EC | gene rule | PMID
COF420H: Coenzyme F420 hydrogenase | Coenzyme F420 [cytosol] + Hydrogen [cytosol] + 2 H+ [cytosol] => Reduced coenzyme F420 [cytosol] + 2 H+ [extracellular space] | several | - | Carnobacterium_maltaromaticum_A39_bc83__testmultiplegenomes.RAST.CDS.432 | -
FALDH2: formaldehyde dehydrogenase | hydroxymethylglutathione + NAD+ <=> S-formylglutathionate(1-) + H+ + NADH | cytosol | 1.1.1, 1.1.1.284 | Carnobacterium_maltaromaticum_A39_bc83__testmultiplegenomes.RAST.CDS.434 | -
SHMGTyOX: S-(hydroxymethyl)glutathione:NADP+ oxidoreductase | S-(hydroxymethyl)glutathione(1-) + NADP+ <=> S-formylglutathionate(1-) + H+ + NADPH | cytosol | - | Carnobacterium_maltaromaticum_A39_bc83__testmultiplegenomes.RAST.CDS.434 | -

Genes: Carnobacterium_maltaromaticum_A39_bc83__testmultiplegenomes.RAST.CDS.432, Carnobacterium_maltaromaticum_A39_bc83__testmultiplegenomes.RAST.CDS.434